Cardiolipin Biosynthesis CL(13:0/18:0/i-19:0/21:0) (SMP0195555)

Organism: Homo sapiens
Category: Metabolite Pathway / Metabolic

Summary:
Cardiolipin (CL) is an important component of the inner mitochondrial membrane where it constitutes about 20% of the total lipid composition. It is essential for the optimal function of numerous enzymes that are involved in mitochondrial energy metabolism (Wikipedia). Cardiolipin biosynthesis occurs mainly in the mitochondria, but there also exists an alternative synthesis route for CDP-diacylglycerol that takes place in the endoplasmic reticulum. This second route may supplement this pathway. All membrane-localized enzymes are coloured dark green in the image. First, dihydroxyacetone phosphate (or glycerone phosphate) from glycolysis is used by the cytosolic enzyme glycerol-3-phosphate dehydrogenase [NAD(+)] to synthesize sn-glycerol 3-phosphate. Second, the mitochondrial outer membrane enzyme glycerol-3-phosphate acyltransferase esterifies an acyl-group to the sn-1 position of sn-glycerol 3-phosphate to form 1-acyl-sn-glycerol 3-phosphate (lysophosphatidic acid or LPA). Third, the enzyme 1-acyl-sn-glycerol-3-phosphate acyltransferase converts LPA into phosphatidic acid (PA or 1,2-diacyl-sn-glycerol 3-phosphate) by esterifying an acyl-group to the sn-2 position of the glycerol backbone. PA is then transferred to the inner mitochondrial membrane to continue cardiolipin synthesis. Fourth, magnesium-dependent phosphatidate cytidylyltransferase catalyzes the conversion of PA into CDP-diacylglycerol. Fifth, CDP-diacylglycerol--glycerol-3-phosphate 3-phosphatidyltransferase synthesizes phosphatidylglycerophosphate (PGP). Sixth, phosphatidylglycerophosphatase and protein-tyrosine phosphatase dephosphorylates PGP to form phosphatidylglycerol (PG). Last, cardiolipin synthase catalyzes the synthesis of cardiolipin by transferring a phosphatidyl group from a second CDP-diacylglycerol to PG. It requires a divalent metal cation cofactor.

References:
PMID 16678169, PMID 21173190, PMID 22409430, PMID 16460752, PMID 24549054, PMID 7772607, PMID 14702039, PMID 17974005